One subsystem of SRR9275225.asm1 (Gibbons-Lab/2021_microbiome_course_data), a genome-scale metabolic model of an organism or community that the file does not name: 16 reactions and 13 genes.
The model file names no subsystems; reactions are grouped by the subsystem or pathway that their identifiers have in BiGG, VMH, KEGG or MetaCyc, so a group may be only a fragment of its pathway.

1. Phosphoribosylpyrophosphate synthetase, EC 2.7.6.1
   ATP + Alpha-D-Ribose 5-phosphate ⇌ AMP + H+ + 5-Phospho-alpha-D-ribose 1-diphosphate  (cytosol)
   Genes: k141_36_77 or k141_61_189

2. ATP phosphoribosyltransferase, EC 2.4.2.17
   ATP + 5-Phospho-alpha-D-ribose 1-diphosphate → Diphosphate + 1-(5-Phosphoribosyl)-ATP  (cytosol)
   Genes: k141_7_10

3. Phosphoribosyl-ATP pyrophosphatase, EC 3.6.1.31
   H2O + 1-(5-Phosphoribosyl)-ATP → H+ + Diphosphate + 1-(5-Phosphoribosyl)-AMP  (cytosol)
   Genes: k141_14_9 or k141_45_42 or k141_7_11

4. Phosphoribosyl-AMP cyclohydrolase, EC 3.5.4.19
   H2O + 1-(5-Phosphoribosyl)-AMP → 1-(5-Phosphoribosyl)-5-[(5-phosphoribosylamino)methylideneamino]imidazole-4-carboxamide  (cytosol)
   Genes: k141_14_9 or k141_45_42

5. 1-(5-phosphoribosyl)-5-[(5-phosphoribosylamino)methylideneamino)imidazole-4-carboxamide isomerase, EC 5.3.1.16
   1-(5-Phosphoribosyl)-5-[(5-phosphoribosylamino)methylideneamino]imidazole-4-carboxamide ⇌ 5-[(5-phospho-1-deoxyribulos-1-ylamino)methylideneamino]-1-(5-phosphoribosyl)imidazole-4-carboxamide  (cytosol)
   Genes: k141_14_10 or k141_45_37

6. Imidazole-glycerol-3-phosphate synthase, EC 2.4.2.-, 4.1.3.-
   L-Glutamine + 5-[(5-phospho-1-deoxyribulos-1-ylamino)methylideneamino]-1-(5-phosphoribosyl)imidazole-4-carboxamide → 5-Amino-1-(5-Phospho-D-ribosyl)imidazole-4-carboxamide + D-erythro-1-(Imidazol-4-yl)glycerol 3-phosphate + L-Glutamate + H+  (cytosol)
   Genes: k141_14_10 or (k141_14_10 and k141_45_38)

7. Imidazoleglycerol-phosphate dehydratase, EC 4.2.1.19
   D-erythro-1-(Imidazol-4-yl)glycerol 3-phosphate → H2O + 3-(Imidazol-4-yl)-2-oxopropyl phosphate  (cytosol)
   Genes: k141_45_40

8. Histidinol-phosphate transaminase, EC 2.6.1.9
   L-Glutamate + 3-(Imidazol-4-yl)-2-oxopropyl phosphate → 2-Oxoglutarate + L-Histidinol phosphate  (cytosol)
   Genes: k141_45_38 or k141_45_41 or k141_61_12

9. Histidinol-phosphatase, EC 3.1.3.15
   H2O + L-Histidinol phosphate → L-Histidinol + Phosphate  (cytosol)
   Genes: k141_45_40

10. Histidinol dehydrogenase, cytosol, EC 1.1.1.23
   H2O + L-Histidinol + 2 Nicotinamide adenine dinucleotide → 3 H+ + L-Histidine + 2 Nicotinamide adenine dinucleotide - reduced  (cytosol)
   Genes: k141_45_42

11. Histidase r, EC 4.3.1.3
   L-Histidine → Ammonium + Urocanate  (cytosol)
   Genes: k141_11_5

12. Urocanase, EC 4.2.1.49
   H2O + Urocanate → 4-Imidazolone-5-propanoate  (cytosol)

13. Imidazolonepropionase, EC 3.5.2.7
   4-Imidazolone-5-propanoate + H2O → N-Formimidoyl-L-glutamate  (cytosol)

14. Histidinol dehydrogenase, EC 1.1.1.23
   H2O + L-Histidinol + 2 Nicotinamide adenine dinucleotide → 3 H+ + L-Histidine + 2 Nicotinamide adenine dinucleotide - reduced  (cytosol)
   Genes: k141_45_42

15. Histidinol dehydrogenase step (Histidinal forming)
   L-Histidinol + Nicotinamide adenine dinucleotide ⇌ H+ + L-histidinal + Nicotinamide adenine dinucleotide - reduced  (cytosol)
   Genes: k141_45_42

16. Histidinol dehydrogenase (histidine forming)
   H2O + L-histidinal + Nicotinamide adenine dinucleotide → 2 H+ + L-Histidine + Nicotinamide adenine dinucleotide - reduced  (cytosol)
   Genes: k141_45_42

Subsystem: Histidine metabolism